AGORA2 Escherichia coli P0302293 9: Nucleotide interconversion
Organism: Escherichia coli P0302293 9
77 reactions and 47 genes.

1. 2,3-Cyclic UMP 3-nucleotidohydrolase, EC 3.1.4.16
   2,3-cyclic UMP(1-) + H2O -> 3-UMP(2-) + H+  (cytosol)
   Genes: ECP03022939_RS23125

2. 2,3-Cyclic CMP 3-nucleotidohydrolase, EC 3.1.4.16
   2,3-Cyclic CMP + H2O -> 3-cmp + H+  (cytosol)
   Genes: ECP03022939_RS23125

3. 2,3-Cyclic AMP 3-nucleotidohydrolase, EC 3.1.4.16
   2,3-Cyclic AMP + H2O -> 3-AMP(2-) + H+  (cytosol)
   Genes: ECP03022939_RS23125

4. 2,3-Cyclic GMP 3-nucleotidohydrolase, EC 3.1.4.16
   2,3-Cyclic GMP + H2O -> 3-GMP + H+  (cytosol)
   Genes: ECP03022939_RS23125

5. Adenylate Kinase, EC 2.7.4.3
   AMP + ATP <-> 2 ADP  (cytosol)
   Genes: 1116078.3.485_17.peg

6. adenylate kinase (Inorganic triphosphate), EC 2.7.4.3
   AMP + triphosphate(5-) <-> ADP + Diphosphate  (cytosol)
   Genes: ECP03022939_RS02455

7. Adentylate Kinase (GTP), EC 2.7.4.10, 2.7.4.4
   AMP + GTP <-> ADP + GDP  (cytosol)
   Genes: 1116078.3.485_17.peg

8. Adenylate Cyclase, EC 4.6.1.1
   ATP -> 3,5-cyclic AMP(1-) + Diphosphate  (cytosol)
   Genes: (ECP03022939_RS15725 or ECP03022939_RS20970) or (ECP03022939_RS20970 or ECP03022939_RS15725)

9. ADPribose Diphosphatase, EC 3.6.1.13
   ADPribose + H2O -> AMP + 2 H+ + alpha-D-Ribose 5-phosphate  (cytosol)
   Genes: ECP03022939_RS15605

10. AMP nucleosidase, EC 3.2.2.4
   AMP + H2O -> Adenine + alpha-D-Ribose 5-phosphate  (cytosol)
   Genes: ECP03022939_RS09250

11. adenine deaminase, EC 3.5.4.2
   Adenine + H2O + H+ -> Hypoxanthine + Ammonium  (cytosol)
   Genes: ECP03022939_RS20225

12. hypoxanthine dehydrogenase, EC 1.17.1.4
   H2O + Hypoxanthine + NAD+ -> H+ + NADH + Xanthine  (cytosol)
   Genes: ECP03022939_RS14295 or ECP03022939_RS14300 or ECP03022939_RS14305

13. Purine-Nucleoside Phosphorylase (Xanthosine), EC 2.4.2.-, 2.4.2.1
   phosphate + xanthosine <-> alpha-D-Ribose 1-phosphate + Xanthine  (cytosol)
   Genes: ECP03022939_RS24375 or ECP03022939_RS11760

14. Purine-Nucleoside Phosphorylase (Adenosine), EC 2.4.2.1
   Adenosine + phosphate <-> Adenine + alpha-D-Ribose 1-phosphate  (cytosol)
   Genes: ECP03022939_RS24375 or ECP03022939_RS11760

15. Ap4A hydrolase, EC 3.6.1.41
   P(1),P(4)-bis(5-adenosyl) tetraphosphate(4-) + H2O -> 2 ADP + 2 H+  (cytosol)
   Genes: ECP03022939_RS00230

16. 3, 5-Bisphosphate Nucleotidase, EC 3.1.3.7, 3.1.3.97
   H2O + adenosine 3,5-bismonophosphate(4-) -> AMP + phosphate  (cytosol)
   Genes: ECP03022939_RS23130

17. ATPcytidine 5-Phosphotransferase, EC 2.7.1.213, 2.7.1.48
   ATP + Cytidine -> ADP + CMP + H+  (cytosol)
   Genes: ECP03022939_RS09670

18. cytidine kinase (GTP), EC 2.7.1.213, 2.7.1.48
   Cytidine + GTP -> CMP + GDP + H+  (cytosol)
   Genes: ECP03022939_RS09670

19. Cytidylate Kinase (CMP), EC 2.7.4.14, 2.7.4.25
   ATP + CMP <-> ADP + CDP  (cytosol)
   Genes: ECP03022939_RS04565

20. adenylate kinase (CTP)
   AMP + CTP <-> ADP + CDP  (cytosol)
   Genes: 1116078.3.485_17.peg

21. Nucleoside-Diphosphate Kinase (ATP:CDP), EC 2.7.4.6
   ATP + CDP <-> ADP + CTP  (cytosol)
   Genes: ECP03022939_RS12380

22. dCTP deaminase, EC 3.5.4.13
   CTP + H2O + H+ -> Ammonium + UTP  (cytosol)
   Genes: ECP03022939_RS09665

23. CTP Synthase (NH3), EC 6.3.4.2
   ATP + Ammonium + UTP -> ADP + CTP + 2 H+ + phosphate  (cytosol)
   Genes: ECP03022939_RS13805

24. ribonucleoside-triphosphate reductase (CTP), EC 1.17.4.2
   CTP + Reduced thioredoxin -> dCTP + H2O + Oxidized thioredoxin  (cytosol)
   Genes: ECP03022939_RS23240

25. adenylate kinase (dCTP)
   AMP + dCTP <-> ADP + dCDP  (cytosol)
   Genes: 1116078.3.485_17.peg

26. Cytidylate Kinase (dCMP), EC 2.7.4.13, 2.7.4.14, 2.7.4.25
   ATP + dCMP <-> ADP + dCDP  (cytosol)
   Genes: ECP03022939_RS04565

27. Nucleoside-Diphosphate Kinase (ATP:dCDP), EC 2.7.4.6
   ATP + dCDP <-> ADP + dCTP  (cytosol)
   Genes: ECP03022939_RS12380

28. dCTP deaminase, EC 3.5.4.13
   dCTP + H2O + H+ -> dUTP + Ammonium  (cytosol)
   Genes: ECP03022939_RS09665

29. adenylate kinase (dUTP)
   AMP + dUTP <-> ADP + dUDP  (cytosol)
   Genes: 1116078.3.485_17.peg

30. Nucleoside-Diphosphate Kinase (ATP:dUDP), EC 2.7.4.6
   ATP + dUDP <-> ADP + dUTP  (cytosol)
   Genes: ECP03022939_RS12380

31. UTPcytidine 5-phosphotransferase, EC 2.7.1.48
   Cytidine + UTP -> CMP + H+ + UDP  (cytosol)
   Genes: ECP03022939_RS09670

32. Nucleoside-Diphosphate Kinase (ATP:UDP), EC 2.7.4.6
   ATP + UDP <-> ADP + UTP  (cytosol)
   Genes: 1116078.3.2415_16.peg

33. ribonucleoside-triphosphate reductase (UTP), EC 1.17.4.2
   Reduced thioredoxin + UTP -> dUTP + H2O + Oxidized thioredoxin  (cytosol)
   Genes: ECP03022939_RS23240

34. Uridine triphosphate:AMP phosphotransferase, EC 2.7.4.10
   AMP + UTP <-> ADP + UDP  (cytosol)
   Genes: 1116078.3.485_17.peg

35. Ribonucleoside-Diphosphate Reductase (CDP), EC 1.17.4.1
   CDP + Reduced thioredoxin -> dCDP + H2O + Oxidized thioredoxin  (cytosol)
   Genes: ECP03022939_RS10515 or (ECP03022939_RS13285 and ECP03022939_RS13290 and ECP03022939_RS13295) or ECP03022939_RS10510

36. Deoxyguanylate Kinase (dGMP:ATP), EC 2.7.4.12, 2.7.4.13, 2.7.4.8
   ATP + dGMP <-> ADP + dGDP  (cytosol)
   Genes: ECP03022939_RS20085 or ECP03022939_RS22465

37. adenylate kinase (dGTP)
   AMP + dGTP <-> ADP + dGDP  (cytosol)
   Genes: 1116078.3.485_17.peg

38. Nucleoside-Diphosphate Kinase (ATP:dGDP), EC 2.7.4.6
   ATP + dGDP <-> ADP + dGTP  (cytosol)
   Genes: ECP03022939_RS12380

39. Deoxyuridine Kinase (ATP:Deoxyuridine), EC 2.7.1.145, 2.7.1.21
   ATP + Deoxyuridine -> ADP + dUMP + H+  (cytosol)
   Genes: ECP03022939_RS06800

40. Thymidylate Synthase, EC 2.1.1.45
   dUMP + 5,10-Methylenetetrahydrofolate -> 7,8-Dihydrofolate + dTMP  (cytosol)
   Genes: 1116078.3.2748_20.peg

41. DTMP Kinase, EC 2.7.4.12, 2.7.4.13, 2.7.4.9
   ATP + dTMP -> ADP + dTDP  (cytosol)
   Genes: ECP03022939_RS05510

42. adenylate kinase (dTTP)
   AMP + dTTP <-> ADP + dTDP  (cytosol)
   Genes: 1116078.3.485_17.peg

43. Nucleoside-Diphosphate Kinase (ATP:dTDP), EC 2.7.4.6
   ATP + dTDP <-> ADP + dTTP  (cytosol)
   Genes: ECP03022939_RS12380

44. Deoxyuridine Phosphorylase, EC 2.4.2.1, 2.4.2.2, 2.4.2.3, 2.4.2.4
   Deoxyuridine + phosphate <-> 2-Deoxy-D-ribose 1-phosphate + uracil  (cytosol)
   Genes: ECP03022939_RS24375

45. guanosine-5-triphosphate,3-diphosphate diphosphatase, EC 3.6.1.40
   Guanosine 3-diphosphate 5-triphosphate + H2O -> H+ + phosphate + Guanosine 3,5-bis(diphosphate)  (cytosol)
   Genes: ECP03022939_RS20825

46. guanosine-3,5-bis(diphosphate) 3-diphosphatase, EC 3.1.7.2
   H2O + Guanosine 3,5-bis(diphosphate) -> GDP + Diphosphate  (cytosol)
   Genes: ECP03022939_RS13825 or ECP03022939_RS20095

47. Inosine hydrolase, EC 3.2.2.8
   H2O + Inosine -> Hypoxanthine + D-ribose  (cytosol)
   Genes: ECP03022939_RS00120 or ECP03022939_RS10160

48. Nucleoside-Diphosphate Kinase (ATP:GDP), EC 2.7.4.6
   ATP + GDP <-> ADP + GTP  (cytosol)
   Genes: ECP03022939_RS12380

49. 5-Nucleotidase (dAMP), EC 3.1.3.5, 3.1.3.89
   dAMP(2-) + H2O -> 2-deoxyadenosine + phosphate  (cytosol)
   Genes: ECP03022939_RS02485

50. Deoxyadenosine Deaminase, EC 3.5.4.4
   2-deoxyadenosine + H2O + H+ -> Deoxyinosine + Ammonium  (cytosol)
   Genes: ECP03022939_RS18450

51. 5-Nucleotidase (AMP), EC 3.1.3.5
   AMP + H2O -> Adenosine + phosphate  (cytosol)
   Genes: ECP03022939_RS02485

52. 5-Nucleotidase (dGMP), EC 3.1.3.5, 3.1.3.89
   dGMP + H2O -> Deoxyguanosine + phosphate  (cytosol)
   Genes: ECP03022939_RS02485

53. Ribonucleoside-Diphosphate Reductase (ADP), EC 1.17.4.1
   ADP + Reduced thioredoxin -> dADP + H2O + Oxidized thioredoxin  (cytosol)
   Genes: ECP03022939_RS10515 or (ECP03022939_RS13295 and ECP03022939_RS13285 and ECP03022939_RS13290) or ECP03022939_RS10510

54. adenylate kinase (dATP)
   AMP + dATP <-> ADP + dADP  (cytosol)
   Genes: 1116078.3.485_17.peg

55. guanylate kinase (GMPdATP), EC 2.7.4.8
   dATP + GMP <-> dADP + GDP  (cytosol)
   Genes: ECP03022939_RS20085 or ECP03022939_RS22465

56. Nucleoside-Diphosphate Kinase (ATP:dADP), EC 2.7.4.6
   ATP + dADP <-> ADP + dATP  (cytosol)
   Genes: ECP03022939_RS12380

57. ATP:AMP Phosphotransferase Ec:2.7.4.11
   ATP + dAMP(2-) <-> ADP + dADP  (cytosol)
   Genes: ECP03022939_RS02455

58. Ribonucleoside-Diphosphate Reductase (GDP), EC 1.17.4.1
   GDP + Reduced thioredoxin -> dGDP + H2O + Oxidized thioredoxin  (cytosol)
   Genes: ECP03022939_RS10515 or (ECP03022939_RS13285 and ECP03022939_RS13290 and ECP03022939_RS13295) or ECP03022939_RS10510

59. Ribonucleoside-Diphosphate Reductase (UDP), EC 1.17.4.1
   Reduced thioredoxin + UDP -> dUDP + H2O + Oxidized thioredoxin  (cytosol)
   Genes: ECP03022939_RS10515 or (ECP03022939_RS13290 and ECP03022939_RS13285 and ECP03022939_RS13295) or ECP03022939_RS10510

60. ribonucleoside-triphosphate reductase (ATP), EC 1.17.4.2
   ATP + Reduced thioredoxin -> dATP + H2O + Oxidized thioredoxin  (cytosol)
   Genes: ECP03022939_RS23240

61. ribonucleoside-triphosphate reductase (GTP), EC 1.17.4.2
   GTP + Reduced thioredoxin -> dGTP + H2O + Oxidized thioredoxin  (cytosol)
   Genes: ECP03022939_RS23240

62. Sulfate Adenylyltransferase, EC 2.7.7.4
   ATP + H+ + sulfate -> 5-adenylyl sulfate(2-) + Diphosphate  (cytosol)
   Genes: 1116078.3.2671_9.peg or 1116078.3.2672_10.peg

63. Adenylyl-Sulfate Kinase, EC 2.7.1.25
   5-adenylyl sulfate(2-) + ATP -> ADP + H+ + Phosphoadenosine phosphosulfate  (cytosol)
   Genes: 1116078.3.2670.peg

64. Thymidine Kinase (ATP:Thymidine), EC 2.7.1.145, 2.7.1.21
   ATP + Thymidine -> ADP + dTMP + H+  (cytosol)
   Genes: ECP03022939_RS06800

65. UMP Kinase, EC 2.7.4.14, 2.7.4.22, 2.7.4.4
   ATP + UMP <-> ADP + UDP  (cytosol)

66. Adenylosuccinate Synthase, EC 6.3.4.4
   L-aspartate + GTP + IMP -> N6-(1,2-Dicarboxyethyl)-AMP + GDP + 2 H+ + phosphate  (cytosol)
   Genes: 1116078.3.4503.peg

67. ITPcytidine 5-phosphotransferase, EC 2.7.4.14
   Cytidine + ITP(3-) -> CMP + H+ + IDP(3-)  (cytosol)
   Genes: ECP03022939_RS04565

68. Nucleoside-Diphosphate Kinase (ATP:IDP), EC 2.7.4.6
   ATP + IDP(3-) <-> ADP + ITP(3-)  (cytosol)
   Genes: ECP03022939_RS12380

69. Guanylate Kinase (GMP:ATP), EC 2.7.4.8
   ATP + GMP <-> ADP + GDP  (cytosol)
   Genes: ECP03022939_RS22465 or ECP03022939_RS20085

70. GMP Reductase, EC 1.7.1.7
   GMP + 2 H+ + NADPH -> IMP + NADP+ + Ammonium  (cytosol)
   Genes: 1116078.3.100.peg

71. IMP Dehydrogenase, EC 1.1.1.205
   H2O + IMP + NAD+ -> H+ + NADH + Xanthosine 5-phosphate  (cytosol)
   Genes: 1116078.3.2403_19.peg

72. GMP Synthase, EC 6.3.5.2
   ATP + L-glutamine + H2O + Xanthosine 5-phosphate -> AMP + L-glutamate + GMP + 2 H+ + Diphosphate  (cytosol)
   Genes: 1116078.3.2404_17.peg

73. 5-Nucleotidase (GMP), EC 3.1.3.5
   GMP + H2O -> Guanosine + phosphate  (cytosol)
   Genes: ECP03022939_RS02485

74. Guanosine ribohydrolase, EC 3.2.2.1
   Guanosine + H2O -> Guanine + D-ribose  (cytosol)
   Genes: ECP03022939_RS10160 or ECP03022939_RS00120

75. guanosine kinase, EC 2.7.1.73
   ATP + Guanosine -> ADP + GMP + H+  (cytosol)
   Genes: ECP03022939_RS02470

76. 5-Nucleotidase (XMP), EC 3.1.3.5
   H2O + Xanthosine 5-phosphate -> phosphate + xanthosine  (cytosol)
   Genes: ECP03022939_RS02485

77. Xanthosine hydrolase, EC 3.2.2.8
   H2O + xanthosine -> D-ribose + Xanthine  (cytosol)
   Genes: ECP03022939_RS10160 or ECP03022939_RS00120